Glutamine Metabolism in Yarrowia lipolytica CLIB122
Subsystem of Model Exported from COBRA Toolbox (Ampholyt/ppa-yli-comparison), a genome-scale metabolic model of Yarrowia lipolytica CLIB122. It holds 7 reactions and 8 genes.

1. glutamyl tRNA synthetase mitochondrial, EC 6.1.1, 6.1.1.17, 6.1.1.24
   ATP + L_Glutamate + tRNA Glu => AMP + Diphosphate + L Glutamyl tRNA Glu  (mitochondrion)
   Genes: COBRAProtein430 and COBRAProtein475

2. anthranilate synthase, EC 4.1.3.27
   chorismate + L_Glutamine => H + L_Glutamate + Pyruvate + Anthranilate  (cytoplasm)
   Genes: COBRAProtein277 or COBRAProtein406

3. glutamine synthetase, EC 6.3.1.2
   ATP + L_Glutamate + Ammonium => H + Phosphate + ADP + L_Glutamine  (cytoplasm)
   Genes: COBRAProtein282 and COBRAProtein509

4. glutamine fructose 6 phosphate transaminase, EC 2.6.1.16
   L_Glutamine + D Fructose 6 phosphate => L_Glutamate + D Glucosamine 6 phosphate  (cytoplasm)
   Genes: COBRAProtein140

5. Glutamyl tRNA synthetase, EC 6.1.1, 6.1.1.17, 6.1.1.24
   ATP + L_Glutamate + tRNA Glu => AMP + Diphosphate + L Glutamyl tRNA Glu  (cytoplasm)
   Genes: COBRAProtein430 and COBRAProtein475

6. Glutaminyl tRNA synthetase, EC 6.1.1.18
   ATP + L_Glutamine + tRNA Gln => AMP + Diphosphate + L Glutaminyl tRNA Gln  (cytoplasm)
   Genes: COBRAProtein162

7. glutaminase, EC 1.4.1.13, 1.4.7.1, 3.5.1.2
   H2O + L_Glutamine => L_Glutamate + Ammonium  (cytoplasm)